1392836.0 (lanl/friendlyNets): ubiquinol-8 biosynthesis (eukaryotic)
Organism: Lachnospiraceae bacterium TWA4
3 reactions.
The model file names no subsystems; reactions are grouped by the subsystem or pathway that their identifiers have in BiGG, VMH, KEGG or MetaCyc, so a group may be only a fragment of its pathway.

reaction | equation | compartment | EC | gene rule | PMID
rxn25474_c0: RXN-9277 | NADPH + O2 + H+ + 3-Octaprenyl-4-hydroxybenzoate → 3,4-dihydroxy-5-all-trans-octaprenylbenzoate + H2O + NADP | cytosol | 1.14.13.- | - | -
rxn22114_c0: 3-octaprenyl-4,5-dihydroxybenzoate methyltransferase | S-Adenosyl-L-methionine + 3,4-dihydroxy-5-all-trans-octaprenylbenzoate → S-Adenosyl-homocysteine + H+ + 3-(3,7,11,15,19,23-octamethyltetracosa-2,6,10,14,18,22-hexaenyl) -4-hydroxy-5-methoxy-benzoic acid | cytosol | 2.1.1.114 | - | -
rxn25479_c0: RXN-9283 | 3-(3,7,11,15,19,23-octamethyltetracosa-2,6,10,14,18,22-hexaenyl) -4-hydroxy-5-methoxy-benzoic acid + H+ → CO2 + 2-Octaprenyl-6-methoxyphenol | cytosol | 4.1.1.- | - | -